Path2Models BMID000000142082: Lipoic acid metabolism
Organism: Nocardia brasiliensis ATCC 700358
4 reactions and 2 genes.
The model assigns no subsystems; reactions are grouped by the KEGG pathway of their KEGG reaction, so a group may be only a fragment of its pathway. Arrows are two-way because the pipeline did not curate directions.

1. protein N6-(octanoyl)lysine:sulfur sulfurtransferase, EC 2.8.1.8
   2 5'-deoxyadenosine + 2 L-methionine zwitterion + a [lipoyl-carrier protein] N6-lipoyl-L-lysine <-> 2 S-adenosyl-L-methionine + Protein N6-(octanoyl)lysine + 2 a sulfur acceptor  (intracellular)
   Genes: O3I_011290

2. octanoyl-[acp]:protein N6-octanoyltransferase, EC 2.3.1.181
   apoprotein + octanoyl-[acyl-carrier protein] <-> Protein N6-(octanoyl)lysine + holo-[acyl-carrier protein]  (intracellular)
   Genes: O3I_011295

3. lipoyl-[acp]:protein N6-lipoyltransferase, EC 2.3.1.181
   holo-[acyl-carrier protein] + a [lipoyl-carrier protein] N6-lipoyl-L-lysine <-> Lipoyl-[acp] + apoprotein  (intracellular)
   Genes: O3I_011295

4. octanoyl-[acp]:sulfur sulfurtransferase, EC 2.8.1.8
   2 5'-deoxyadenosine + 2 L-methionine zwitterion + Lipoyl-[acp] <-> 2 S-adenosyl-L-methionine + 2 a sulfur acceptor + octanoyl-[acyl-carrier protein]  (intracellular)
   Genes: O3I_011290